1496.16373.PATRIC.KEGGprot.bhi (csbl/cdifficile_diet_interactions): Ascorbate and aldarate metabolism
Organism: an organism or community that the file does not name
5 reactions and 15 genes.
The model file names no subsystems; reactions are grouped by the subsystem or pathway that their identifiers have in BiGG, VMH, KEGG or MetaCyc, so a group may be only a fragment of its pathway.
Gene identifiers with a prefix, such as jpo:G7058_03720, appear to be sequence matches in KEGG and can belong to other species.

- L-Ascorbate + Protein N-pros-phosphohistidine <-> L-Ascorbate 6-phosphate + Protein histidine in the cytosol. rxn07486 (EC 2.7.1.69), encoded by jpo:G7058_03720 or cdf:CD630_25550 or sga:GALLO_2114 or pdf:CD630DERM_25530 or pih:UB51_09680 or crn:CAR_c15250 or stb:SGPB_1907 or cdf:CD630_36290 or bcir:C2I06_15950 or dpm:FNV33_02195 or cdf:CD630_36300.
- L-Galactose + NAD <-> L-Galactono-1,4-lactone + NADH + H+ in the cytosol. L-Galactose:Nad+ 1-Oxidoreductase (EC 1.1.1.122, 1.1.1.316), encoded by pbk:Back11_08380 or rxy:Rxyl_3006.
- 5-Dehydro-4-deoxy-D-glucarate <-> Pyruvate + Tartronate semialdehyde in the cytosol. 5-Dehydro-4-deoxy-D-glucarate tartronate-semialdehyde-lyase (EC 4.1.2.20), encoded by cdc:CD196_1881.
- Pyruvate + Tartronate semialdehyde <-> 2-Dehydro-3-deoxy-D-glucarate in the cytosol. rxn02346 (EC 4.1.2.20), encoded by cdc:CD196_1881.
- Glucurone + 2 H2O + NAD <-> D-Glucarate + NADH + 3 H+ in the cytosol. D-Glucuronolactone:NAD+ oxidoreductase (EC 1.2.1.3), encoded by cdf:CD630_22060.

Genes: jpo:G7058_03720, cdf:CD630_25550, sga:GALLO_2114, pdf:CD630DERM_25530, pih:UB51_09680, crn:CAR_c15250, stb:SGPB_1907, cdf:CD630_36290, bcir:C2I06_15950, dpm:FNV33_02195, cdf:CD630_36300, pbk:Back11_08380, rxy:Rxyl_3006, cdc:CD196_1881, cdf:CD630_22060